AGORA 1.03 Prevotella pallens ATCC 700821: Glutamate metabolism
Organism: Prevotella pallens ATCC 700821
6 reactions and 6 genes.

reaction | equation | compartment | EC | gene rule | PMID
glutamate racemase | D-Glutamate <=> L-glutamate(1-) | cytosol | 5.1.1.3 | 997353.4.peg.86 | -
Glutamine Synthetase | ATP + L-glutamate(1-) + Ammonium => ADP + L-glutamine + proton + hydrogenphosphate | cytosol | 6.3.1.2 | 997353.4.peg.485 | -
glutaminase | L-glutamine + Water => L-glutamate(1-) + Ammonium | cytosol | 1.4.1.13, 1.4.7.1, 3.5.1.2 | g.28900.CDS.2424 | -
glutamate dehydrogenase (NADP) | L-glutamate(1-) + Water + Nicotinamide adenine dinucleotide phosphate <=> 2-Oxoglutarate + proton + Nicotinamide adenine dinucleotide phosphate - reduced + Ammonium | cytosol | 1.4.1.13, 1.4.1.3, 1.4.1.4 | 997353.4.peg.1653 | -
L-Glutamate:NADP+ oxidoreductase (transaminating) | 2 L-glutamate(1-) + Nicotinamide adenine dinucleotide phosphate <=> 2-Oxoglutarate + L-glutamine + proton + Nicotinamide adenine dinucleotide phosphate - reduced | cytosol | - | unknown gene and g.28900.CDS.1826 | -
glutamate synthase (NADPH) | 2-Oxoglutarate + L-glutamine + proton + Nicotinamide adenine dinucleotide phosphate - reduced => 2 L-glutamate(1-) + Nicotinamide adenine dinucleotide phosphate | cytosol | 1.4.1.13 | 997353.4.peg.1123 | -